Chlamydia_trachomatis_D/UW-3/CX_SEED_model (yw595/SEED): Ubiquinone Biosynthesis
Organism: Chlamydia trachomatis
3 reactions and 4 genes.
The model file names no subsystems; reactions are grouped by the subsystem or pathway that their identifiers have in BiGG, VMH, KEGG or MetaCyc, so a group may be only a fragment of its pathway.

reaction | equation | compartment | EC | gene rule | PMID
rxn03397 | S-Adenosyl-L-methionine + 2-Octaprenyl-6-methoxy-1,4-benzoquinone -> S-Adenosyl-homocysteine + H+ + 2-Octaprenyl-3-methyl-6-methoxy-1,4-benzoquinone | cytosol | 2.1.1.- | peg.438 | -
rxn03893: Hydroxybenzoate octaprenyltransferase | 4-Hydroxybenzoate + Farnesylfarnesylgeraniol -> PPi + 3-Octaprenyl-4-hydroxybenzoate | cytosol | 2.5.1.- | peg.221 | -
rxn03393: Octaprenyl-hydroxybenzoate decarboxylase | H+ + 3-Octaprenyl-4-hydroxybenzoate -> CO2 + 2-Octaprenylphenol | cytosol | 4.1.1.- | (peg.222) or (peg.86) | -